Leptolyngbya_sp.O-77 (paromita98/RECONSTRUCTION-OF-GENOME-SCALE-METABOLIC-MODEL): photosynthesis light reactions
Organism: an organism or community that the file does not name
7 reactions and 6 genes.

1. Ferredoxin:NADP+ oxidoreductase, EC 1.18.1.2, 1.6.7.1
   H+ + NADP + 2 Reducedferredoxin -> NADPH + 2 Oxidizedferredoxin  (cytosol)
   Genes: NZ_AP017367_1_2258868_2260118

2. Plastoquinol:oxidized-plastocyanin oxidoreductase, EC 7.1.1.6, 1.10.9.1
   Plastoquinol-1 + 2 Oxidized plastocyanin -> 2 H+ + 2 Reduced plastocyanin + Plastoquinone-1  (cytosol)
   Genes: NZ_AP017367_1_3890534_3891073

3. Plastoquinol:oxidized-plastocyanin oxidoreductase, EC 7.1.1.6, 1.10.9.1
   2 Oxidized plastocyanin + Plastoquinol-9 -> 2 H+ + 2 Reduced plastocyanin + Plastoquinone A  (cytosol)
   Genes: NZ_AP017367_1_3890534_3891073

4. photosystem II, EC 1.10.3.9
   2 H2O + 4 H+ + 2 Plastoquinone A + 4 hn -> O2 + 2 plastoquinol A  (cytosol)
   Genes: NZ_AP017367_1_1035177_1036232 or NZ_AP017367_1_2240305_2241378 or NZ_AP017367_1_3157481_3158554 or NZ_AP017367_1_3398848_3399903

5. plastoquinol-plastocyanin reductase, EC 7.1.1.6, 1.10.9.1
   2 Oxidized-Plastocyanins + plastoquinol A -> 4 H+ + Plastoquinone A + 2 Plastocyanin-Reduced  (cytosol)
   Genes: NZ_AP017367_1_3890534_3891073

6. plastoquinol-plastocyanin reductase, EC 7.1.1.6, 1.10.9.1
   2 H+ [cytosol] + 2 Oxidized-Plastocyanins [cytosol] + (all-E)-2,3-dimethyl-5-(3,7,11,15,19,23,27,31,35-nonamethyl-2,6,10,14,18,22,26,30,34-hexatricontanonaenyl)-1,4-benzenediol [cytosol] -> 4 H+ [extracellular space] + (all-E)-2,3-dimethyl-5-(3,7,11,15,19,23,27,31,35-nonamethyl-2,6,10,14,18,22,26,30,34-hexatricontanonaenyl)-2,5-cyclohexadiene-1-4-dione [cytosol] + 2 Plastocyanin-Reduced [cytosol]
   Genes: NZ_AP017367_1_3890534_3891073

7. H2O:plastoquinone reductase (light-dependent), EC 1.10.3.9
   2 H2O [cytosol] + 4 H+ [cytosol] + 2 (all-E)-2,3-dimethyl-5-(3,7,11,15,19,23,27,31,35-nonamethyl-2,6,10,14,18,22,26,30,34-hexatricontanonaenyl)-2,5-cyclohexadiene-1-4-dione [cytosol] + hn [cytosol] -> O2 [cytosol] + 4 H+ [extracellular space] + 2 (all-E)-2,3-dimethyl-5-(3,7,11,15,19,23,27,31,35-nonamethyl-2,6,10,14,18,22,26,30,34-hexatricontanonaenyl)-1,4-benzenediol [cytosol]
   Genes: NZ_AP017367_1_1035177_1036232 or NZ_AP017367_1_2240305_2241378 or NZ_AP017367_1_3157481_3158554 or NZ_AP017367_1_3398848_3399903